Gut microbiome atlas model msp_0053: Aminoacyl-tRNA biosynthesis
Organism: [Eubacterium] siraeum (metagenomic species pangenome msp_0053)
18 reactions.
The model file names no subsystems; reactions are grouped by the subsystem or pathway that their identifiers have in BiGG, VMH, KEGG or MetaCyc, so a group may be only a fragment of its pathway.

1. L-Tyrosine:tRNA(Tyr) ligase (AMP-forming) (rxn06280), EC 6.1.1.1
   ATP + H+ + L-Tyrosine + tRNA(Tyr) -> PPi + AMP + L-Tyrosyl-tRNA(Tyr)  (cytosol)

2. L-Alanine:tRNA(Ala) ligase (AMP-forming) (rxn06300), EC 6.1.1.7
   ATP + L-Alanine + H+ + tRNA(Ala) -> PPi + AMP + L-Alanyl-tRNA  (cytosol)

3. L-Arginine:tRNA(Arg) ligase (AMP-forming) (rxn06432), EC 6.1.1.19
   ATP + L-Arginine + H+ + tRNA(Arg) -> PPi + AMP + L-Arginyl-tRNA  (cytosol)

4. L-Asparagine:tRNA(Asn) ligase (AMP-forming) (rxn06434), EC 6.1.1.22
   ATP + H+ + L-Asparagine + tRNA(Asn) -> PPi + AMP + Asn-tRNA(Asn)  (cytosol)

5. L-Cysteine:tRNA(Cys) ligase (AMP-forming) (rxn06435), EC 6.1.1.16
   ATP + H+ + L-Cysteine + tRNA(Cys) -> PPi + AMP + L-Cysteinyl-tRNA(Cys)  (cytosol)

6. L-Glutamine:tRNA(Gln) ligase (AMP-forming) (rxn06437), EC 6.1.1.18
   ATP + L-Glutamine + H+ + tRNA(Gln) -> PPi + AMP + Gln-tRNA(Gln)  (cytosol)

7. Glycine:tRNA(Gly) ligase (AMP-forming) (rxn06438), EC 6.1.1.14
   ATP + Glycine + H+ + tRNA(Gly) -> PPi + AMP + Glycyl-tRNA(Gly)  (cytosol)

8. L-Histidine:tRNA(His) ligase (AMP-forming) (rxn06439), EC 6.1.1.21
   ATP + H+ + L-Histidine + tRNA(His) -> PPi + AMP + L-Histidyl-tRNA(His)  (cytosol)

9. L-Isoleucine:tRNA(Ile) ligase (AMP-forming) (rxn06440), EC 6.1.1.5
   ATP + H+ + L-Isoleucine + tRNA(Ile) -> PPi + AMP + L-Isoleucyl-tRNA(Ile)  (cytosol)

10. L-Leucine:tRNA(Leu) ligase (AMP-forming) (rxn06441), EC 6.1.1.4
   ATP + H+ + L-Leucine + tRNA(Leu) -> PPi + AMP + L-Leucyl-tRNA  (cytosol)

11. L-Methionine:tRNAMet ligase (AMP-forming) (rxn06443), EC 6.1.1.10
   ATP + L-Methionine + H+ + tRNA(Met) -> PPi + AMP + L-Methionyl-tRNA  (cytosol)

12. L-Phenylalanine:tRNA(Ala) ligase (AMP-forming) (rxn06444), EC 6.1.1.20
   ATP + L-Phenylalanine + H+ + tRNA(Phe) -> PPi + AMP + L-Phenylalanyl-tRNA(Phe)  (cytosol)

13. L-Proline:tRNA(Pro) ligase (AMP-forming) (rxn06445), EC 6.1.1.15
   ATP + H+ + L-Proline + tRNA(Pro) -> PPi + AMP + L-Prolyl-tRNA(Pro)  (cytosol)

14. L-Serine:tRNA(Ser) ligase (AMP-forming) (rxn06446), EC 6.1.1.11
   ATP + L-Serine + tRNA(Ser) -> PPi + AMP + L-Seryl-tRNA(Ser)  (cytosol)

15. L-Threonine:tRNA(Thr) ligase (AMP-forming) (rxn06447), EC 6.1.1.3
   ATP + L-Threonine + tRNA(Thr) -> PPi + AMP + L-Threonyl-tRNA(Thr)  (cytosol)

16. L-Tryptophan -tRNA(Trp) ligase (AMP-forming) (rxn06448), EC 6.1.1.2
   ATP + L-Tryptophan + H+ + tRNA(Trp) -> PPi + AMP + L-Tryptophanyl-tRNA(Trp)  (cytosol)

17. L-Valine:tRNAVal ligase (AMP-forming) (rxn06449), EC 6.1.1.9
   ATP + H+ + L-Valine + tRNA(Val) -> PPi + AMP + L-Valyl-tRNA(Val)  (cytosol)

18. L-Aspartate:tRNA(Asp) ligase (AMP-forming) (rxn06936), EC 6.1.1.12, 6.1.1.23
   ATP + L-Aspartate + H+ + tRNA(Asp) -> PPi + AMP + L-Aspartyl-tRNA(Asp)  (cytosol)